# Cardiolipin Biosynthesis CL(a-15:0/17:0/i-19:0/i-19:0) (SMP0665100)

Organism: Rattus norvegicus
Category: Metabolite Pathway / Metabolic
Propagated by homology from SMP0224588

## Summary
Cardiolipin (CL) is an important component of the inner mitochondrial membrane where it constitutes about 20% of the total lipid composition. It is essential for the optimal function of numerous enzymes that are involved in mitochondrial energy metabolism (Wikipedia). Cardiolipin biosynthesis occurs mainly in the mitochondria, but there also exists an alternative synthesis route for CDP-diacylglycerol that takes place in the endoplasmic reticulum. This second route may supplement this pathway. All membrane-localized enzymes are coloured dark green in the image. First, dihydroxyacetone phosphate (or glycerone phosphate) from glycolysis is used by the cytosolic enzyme glycerol-3-phosphate dehydrogenase [NAD(+)] to synthesize sn-glycerol 3-phosphate. Second, the mitochondrial outer membrane enzyme glycerol-3-phosphate acyltransferase esterifies an acyl-group to the sn-1 position of sn-glycerol 3-phosphate to form 1-acyl-sn-glycerol 3-phosphate (lysophosphatidic acid or LPA). Third, the enzyme 1-acyl-sn-glycerol-3-phosphate acyltransferase converts LPA into phosphatidic acid (PA or 1,2-diacyl-sn-glycerol 3-phosphate) by esterifying an acyl-group to the sn-2 position of the glycerol backbone. PA is then transferred to the inner mitochondrial membrane to continue cardiolipin synthesis. Fourth, magnesium-dependent phosphatidate cytidylyltransferase catalyzes the conversion of PA into CDP-diacylglycerol. Fifth, CDP-diacylglycerol--glycerol-3-phosphate 3-phosphatidyltransferase synthesizes phosphatidylglycerophosphate (PGP). Sixth, phosphatidylglycerophosphatase and protein-tyrosine phosphatase dephosphorylates PGP to form phosphatidylglycerol (PG). Last, cardiolipin synthase catalyzes the synthesis of cardiolipin by transferring a phosphatidyl group from a second CDP-diacylglycerol to PG. It requires a divalent metal cation cofactor.

## References
PMID 15057822, PMID 22673903, PMID 15489334, PMID 15632090